One subsystem of 352 (emmaatlls/git_repository_emma), a genome-scale metabolic model of an organism or community that the file does not name: 30 reactions and 8 genes.
The model file names no subsystems; reactions are grouped by the subsystem or pathway that their identifiers have in BiGG, VMH, KEGG or MetaCyc, so a group may be only a fragment of its pathway.

- Chsterol c + O2 → Cholest-4-en-3-one + Hydrogen peroxide in the cytosol. MNXR6103, encoded by HDIOOA_03397.
- Cholest-4-en-3-one + NADH + O2 → H+ + H2O + 26-Hydroxycholest-4-en-3-one + NAD+ in the cytosol. MNXR19061, encoded by HDIOOA_04644.
- 26-Hydroxycholest-4-en-3-one + NAD+ → H+ + NADH + 26-Oxocholest-4-en-3-one in the cytosol. CYP2, encoded by HDIOOA_04644.
- H+ + NADH + O2 + 26-Oxocholest-4-en-3-one → 26-Carboxycholest-4-en-3-one + H2O + NAD+ in the cytosol. CYP3, encoded by HDIOOA_04644.
- ATP + 26-Carboxycholest-4-en-3-one + CoA + 3 H+ → ADP + CoA-cholest-4-en-3-one C8 side chain + Phosphate in the cytosol. MNXR86378, no gene assigned.
- CoA-cholest-4-en-3-one C8 side chain + FAD → CoA-24-ene-cholest-4-en-3-one C8 side chain + FADH2 in the cytosol. MNXR87732, encoded by HDIOOA_01735.
- CoA-24-ene-cholest-4-en-3-one C8 side chain + H2O ⇌ CoA-24-hydroxy-cholest-4-en-3-one C8 side chain in the cytosol. ECHA191, encoded by HDIOOA_02848.
- CoA-24-hydroxy-cholest-4-en-3-one C8 side chain + NAD+ → H+ + NADH + CoA-24-one-cholest-4-en-3-one C8 side chain in the cytosol. FADB2, no gene assigned.
- CoA + CoA-24-one-cholest-4-en-3-one C8 side chain → CoA-cholest-4-en-3-one C5 side chain + Propanoyl-CoA in the cytosol. MNXR76950, no gene assigned.
- CoA-cholest-4-en-3-one C5 side chain + FAD → CoA-22-ene-cholest-4-en-3-one C5 side chain + FADH2 in the cytosol. MNXR87732, no gene assigned.
- CoA-22-ene-cholest-4-en-3-one C5 side chain + H2O ⇌ CoA-22-hydroxy-cholest-4-en-3-one C5 side chain in the cytosol. ECHA192, encoded by HDIOOA_02848.
- CoA-22-hydroxy-cholest-4-en-3-one C5 side chain + NAD+ → H+ + NADH + CoA-22-one-cholest-4-en-3-one C5 side chain in the cytosol. FADB3, no gene assigned.
- CoA + CoA-22-one-cholest-4-en-3-one C5 side chain → Acetyl-CoA + CoA-cholest-4-en-3-one C3 side chain in the cytosol. MNXR22325, no gene assigned.
- CoA-cholest-4-en-3-one C3 side chain + FAD → CoA-20-ene-cholest-4-en-3-one C5 side chain + FADH2 in the cytosol. MNXR87738, no gene assigned.
- CoA-20-ene-cholest-4-en-3-one C5 side chain + H2O ⇌ CoA-20-hydroxy-cholest-4-en-3-one C5 side chain in the cytosol. ECHA193, no gene assigned.
- CoA-20-hydroxy-cholest-4-en-3-one C5 side chain → Androst-4-ene-3,17-dione + 4 H+ + Propanoyl-CoA in the cytosol. MNXR76960, no gene assigned.
- Androst-4-ene-3,17-dione + NAD+ → Androsta-1,4-diene-3,17-dione + H+ + NADH in the cytosol. MNXR85993, no gene assigned.
- Androsta-1,4-diene-3,17-dione + H+ + NADH + O2 → 9alpha-Hydroxyandrosta-1,4-diene-3,17-dione + H2O + NAD+ in the cytosol. R09860, encoded by HDIOOA_04884.
- 9alpha-Hydroxyandrosta-1,4-diene-3,17-dione → Secophenol in the cytosol. MNXR19078, no gene assigned.
- Secophenol + Reduced FMN + O2 → 3,4-Dihydroxy-9,10-secoandrosta-1,3,5(10)-triene-9,17-dione + FMN C17H19N4O9P + H2O in the cytosol. MNXR75761, encoded by HDIOOA_02954.
- 3,4-Dihydroxy-9,10-secoandrosta-1,3,5(10)-triene-9,17-dione + O2 → 9,10-disecoandrosta-1(10),2-dien-4-oate in the cytosol. R04597, no gene assigned.
- 9,10-disecoandrosta-1(10),2-dien-4-oate + H2O → (2Z,4Z)-2-Hydroxyhexa-2,4-dienoic acid + 3-[(3aS,4S,7aS)-7a-Methyl-1,5-dioxo-octahydro-1H-inden-4-yl]propanoic acid in the cytosol. MNXR76953, encoded by HDIOOA_03529.
- H2O + (2Z,4Z)-2-Hydroxyhexa-2,4-dienoic acid → 4-Hydroxy-2-oxohexanoic acid + H+ in the cytosol. R09960, no gene assigned.
- H+ + 3-[(3aS,4S,7aS)-7a-Methyl-1,5-dioxo-octahydro-1H-inden-4-yl]propanoic acid + NADH → 3-[(3aS,4S,7aS)-7a-Methyl-1-hydroxy-5-oxo-octahydro-1H-inden-4-yl]propanoic acid + NAD+ in the cytosol. HIPA, no gene assigned.
- 3-[(3aS,4S,7aS)-7a-Methyl-1-hydroxy-5-oxo-octahydro-1H-inden-4-yl]propanoic acid + ATP + CoA + 3 H+ → 5-hydroxy-3-[(3aS,4S,5R,7aS)-7a-methyl-1,5-dioxo-octahydro-1H-inden-4-yl]propanoyl-CoA + AMP + Diphosphate in the cytosol. IPDAB, no gene assigned.
- 5-hydroxy-3-[(3aS,4S,5R,7aS)-7a-methyl-1,5-dioxo-octahydro-1H-inden-4-yl]propanoyl-CoA + FAD + H+ → FADH2 + (2E)-3-[(3aS,4S,5R,7aS)-5-hydroxy-7a-methyl-1-oxo-octahydro-1H-inden-4-yl]prop-2-enoyl-CoA in the cytosol. MNXR87739, encoded by HDIOOA_01735.
- H2O + (2E)-3-[(3aS,4S,5R,7aS)-5-hydroxy-7a-methyl-1-oxo-octahydro-1H-inden-4-yl]prop-2-enoyl-CoA → 3-[(3aS,4S,5R,7aS)-5-hydroxy-7a-methyl-1-oxo-octahydro-1H-inden-4-yl]-3-hydroxypropanoyl-CoA in the cytosol. MNXR84970, no gene assigned.
- 3-[(3aS,4S,5R,7aS)-5-hydroxy-7a-methyl-1-oxo-octahydro-1H-inden-4-yl]-3-hydroxypropanoyl-CoA + NAD+ → H+ + 3-[(3aS,4S,5R,7aS)-5-hydroxy-7a-methyl-1-oxo-octahydro-1H-inden-4-yl]-3-oxopropanoyl-CoA + NADH in the cytosol. MNXR22345, no gene assigned.
- H2O + 3-[(3aS,4S,5R,7aS)-5-hydroxy-7a-methyl-1-oxo-octahydro-1H-inden-4-yl]-3-oxopropanoyl-CoA → Acetyl-CoA + 3-[(3aS,4S,5R,7aS)-5-hydroxy-7a-methyl-1-oxo-octahydro-1H-indene-4-carboxylate in the cytosol. HIAA, no gene assigned.
- Chsterol c + NAD+ → Cholest-4-en-3-one + H+ + NADH in the cytosol. MNXR19104, encoded by HDIOOA_04249.

Genes: HDIOOA_03397, HDIOOA_04249, HDIOOA_04644, HDIOOA_02848, HDIOOA_01735, HDIOOA_03529, HDIOOA_02954, HDIOOA_04884

Subsystem: Cholesterol degradation